Methionine Metabolism in an organism or community that the file does not name
Subsystem of GCF_001421705 (apachecolab/GEM-Generation-Pipeline), a genome-scale metabolic model of an organism or community that the file does not name. It holds 15 reactions and 18 genes.
The model file names no subsystems; reactions are grouped by the subsystem or pathway that their identifiers have in BiGG, VMH, KEGG or MetaCyc, so a group may be only a fragment of its pathway.

- Acetyl-CoA + L-Homoserine -> O Acetyl L homoserine + CoA in the cytosol. Homoserine O trans acetylase (EC 2.3.1.31), encoded by WP_055842050.1 or (WP_055842549.1 and WP_055843049.1).
- O Acetyl L homoserine + Hydrogen sulfide -> Acetate + H+ + L-Homocysteine in the cytosol. O acetylhomoserine  thiol  lyase (EC 2.5.1.49), encoded by WP_055838048.1 or WP_055842050.1.
- S-Adenosyl-L-homocysteine + H2O <-> Adenosine + L-Homocysteine in the cytosol. Adenosylhomocysteinase (EC 3.3.1.1), encoded by WP_055835182.1.
- S-Adenosyl-L-methionine + L-Homocysteine -> S-Adenosyl-L-homocysteine + H+ + L-Methionine in the cytosol. Homocysteine S-methyltransferase (EC 2.1.1.10), encoded by WP_055840561.1.
- S-Adenosyl-L-homocysteine + H2O -> Adenine + S-Ribosyl-L-homocysteine in the cytosol. S-adenosylhomocysteine nucleosidase (EC 3.2.2.9), encoded by WP_082448113.1.
- ATP + H2O + L-Methionine -> S-Adenosyl-L-methionine + Phosphate + Diphosphate in the cytosol. Methionine adenosyltransferase (EC 2.5.1.6), encoded by WP_055840299.1.
- Hydrogen peroxide + L-Methionine -> H2O + L-Methionine Sulfoxide in the cytosol. Methionine oxidation (spontaneous), spontaneous (no gene).
- L-Methionine Sulfoxide + Reduced thioredoxin -> H2O + L-Methionine + Oxidized thioredoxin in the cytosol. L-methionine-S-oxide reductase (EC 1.8.4.13, 1.8.4.14), encoded by WP_055836723.1 or WP_055838587.1 or WP_055839001.1 or WP_055842761.1 or WP_082447857.1 or (WP_055836723.1 and WP_055839001.1) or (WP_055838587.1 and WP_055839001.1) or (WP_055839001.1 and WP_055842761.1).
- Hydrogen peroxide + L-Methionine -> H2O + L-methionine-R-sulfoxide in the cytosol. Methionine oxidation 2 (spontaneous), spontaneous (no gene).
- L-methionine-R-sulfoxide + Reduced thioredoxin -> H2O + L-Methionine + Oxidized thioredoxin in the cytosol. L-methionine-R-sulfoxide reductase (EC 1.8.4.14), encoded by WP_055834116.1 or WP_055836723.1 or WP_055838587.1 or WP_055839001.1 or WP_055842761.1 or WP_082447857.1 or (WP_055834116.1 and WP_055838587.1) or (WP_055834116.1 and WP_055842761.1) or (WP_055836723.1 and WP_055839001.1) or (WP_055839001.1 and WP_055842761.1).
- L-Homocysteine + 5 Methyltetrahydropteroyltri L glutamate C25H36N8O12 <-> Tetrahydropteroyltri L glutamate C24H34N8O12 + L-Methionine in the cytosol. MS_1, encoded by WP_055842067.1.
- 5-Methyltetrahydrofolate + L-Homocysteine -> H+ + L-Methionine + 5,6,7,8-Tetrahydrofolate in the cytosol. Methionine synthase (EC 2.1.1.13), encoded by WP_055838374.1 or WP_236698354.1.
- Hydrogen sulfide + O-Succinyl-L-homoserine <-> H+ + L-Homocysteine + Succinate in the cytosol. O-succinylhomoserine lyase (H2S) (EC 2.5.1.-, 2.5.1.48), encoded by WP_055842050.1.
- L-Cysteine + O-Succinyl-L-homoserine -> L-Cystathionine + H+ + Succinate in the cytosol. O-succinylhomoserine lyase (L-cysteine) (EC 2.5.1.48), encoded by WP_055842050.1.
- L-Cystathionine + H2O -> L-Homocysteine + Ammonium + Pyruvate in the cytosol. Cystathionine b-lyase (EC 4.4.1.8), encoded by WP_055838674.1.